Respiration in Lactobacillus brevis subsp gravesensis ATCC 27305
Subsystem of AGORA2 Lactobacillus brevis subsp gravesensis ATCC 27305, a genome-scale metabolic model of Lactobacillus brevis subsp gravesensis ATCC 27305, version 2.01. It holds 7 reactions and 12 genes.
Reactions are grouped by the subsystem they have in other AGORA2 strains.

reaction | equation | compartment | EC | gene rule | PMID
ATP synthase (four protons for one ATP) | ADP [cytoplasm] + 4 proton [extracellular] + hydrogenphosphate [cytoplasm] => ATP [cytoplasm] + Water [cytoplasm] + 3 proton [cytoplasm] | several | 3.6.3.14 | 525310.3.peg.2008 and 525310.3.peg.2009 and 525310.3.peg.2010 and 525310.3.peg.2011 and 525310.3.peg.2012 and 525310.3.peg.2013 and 525310.3.peg.2014 and 525310.3.peg.2015 | -
cytochrome oxidase bd (ubiquinol-8: 2 protons) | 2 proton [cytoplasm] + 0.5 O2 [cytoplasm] + Ubiquinol-8 [cytoplasm] => Water [cytoplasm] + 2 proton [extracellular] + Ubiquinone-8 [cytoplasm] | several | 1.10.3.14 | 525310.3.2665_17.peg or 525310.3.2666_19.peg | -
hydrogenase (ubiquinone-8: 2 protons) | Hydrogen [cytoplasm] + 2 proton [cytoplasm] + Ubiquinone-8 [cytoplasm] => 2 proton [extracellular] + Ubiquinol-8 [cytoplasm] | several | 1.12.99.6 | 525310.3.peg.2665 | -
NADH dehydrogenase (ubiquinone-8 ) | proton + Nicotinamide adenine dinucleotide - reduced + Ubiquinone-8 => Nicotinamide adenine dinucleotide + Ubiquinol-8 | cytoplasm | 1.6.5.3 | 525310.3.peg.747 | -
NADH dehydrogenase (demethylmenaquinone-8 & 0 protons) | 2-Demethylmenaquinone 8 + proton + Nicotinamide adenine dinucleotide - reduced => 2-Demethylmenaquinol 8 + Nicotinamide adenine dinucleotide | cytoplasm | 1.6.5.3 | 525310.3.peg.747 | -
cytochrome oxidase bd (menaquinol-8: 2 protons) | 2 proton [cytoplasm] + Menaquinol 8 [cytoplasm] + 0.5 O2 [cytoplasm] => Water [cytoplasm] + 2 proton [extracellular] + Menaquinone 8 [cytoplasm] | several | 1.10.3.12 | 525310.3.2665_17.peg or 525310.3.2666_19.peg | -
NADH dehydrogenase (menaquinone-8 & 0 protons) | proton + Menaquinone 8 + Nicotinamide adenine dinucleotide - reduced => Menaquinol 8 + Nicotinamide adenine dinucleotide | cytoplasm | 1.6.5.3 | 525310.3.peg.747 | -

Genes: 525310.3.peg.2008, 525310.3.peg.2009, 525310.3.peg.2010, 525310.3.peg.2011, 525310.3.peg.2012, 525310.3.peg.2013, 525310.3.peg.2014, 525310.3.peg.2015, 525310.3.2665_17.peg, 525310.3.2666_19.peg, 525310.3.peg.2665, 525310.3.peg.747